AAA028E20 (joshamilton/Hamilton_acI_2017): Lysine biosynthesis
Organism: an organism or community that the file does not name
3 reactions and 3 genes.
The model file names no subsystems; reactions are grouped by the subsystem or pathway that their identifiers have in BiGG, VMH, KEGG or MetaCyc, so a group may be only a fragment of its pathway.

reaction | equation | compartment | EC | gene rule | PMID
LL-2,6-Diaminoheptanedioate 2-epimerase | LL-2,6-Diaminopimelate <=> meso-2,6-Diaminopimelate | cytosol | 5.1.1.7 | AAA028E20_CDS_1728 | -
UDP-N-acetylmuramoyl-L-alanyl-D-glutamate:meso-2,6- | meso-2,6-Diaminopimelate + UDP-N-acetylmuramoyl-L-alanyl-D-glutamate => UDP-N-acetylmuramoyl-L-alanyl-D-gamma-glutamyl-meso-2-6-diaminopimelate | cytosol | 6.3.2.13 | AAA028E20_CDS_1145 | -
meso-2,6-Diaminoheptanedioate carboxy-lyase | meso-2,6-Diaminopimelate => L-Lysine | cytosol | 4.1.1.20 | AAA028E20_CDS_1047 | -